Path2Models BMID000000142600: Cyanoamino acid metabolism
Organism: Bradyrhizobium oligotrophicum S58
6 reactions and 9 genes.
The model assigns no subsystems; reactions are grouped by the KEGG pathway of their KEGG reaction, so a group may be only a fragment of its pathway. Arrows are two-way because the pipeline did not curate directions.

1. 5,10-Methylenetetrahydrofolate:glycine hydroxymethyltransferase, EC 2.1.2.1
   (6R)-5,10-methylenetetrahydrofolate + H2O + glycine ⇌ L-serine + (6S)-5,6,7,8-tetrahydrofolate  (intracellular)
   Genes: glyA or gcvT
   KEGG R00945

2. (5-Glutamyl)-peptide:amino-acid 5-glutamyltransferase, EC 2.3.2.2
   H2O + gamma-Glutamyl-beta-cyanoalanine ⇌ H(+) + 3-cyano-L-alaninate + L-glutamate  (intracellular)
   Genes: ggt or ggt or S58_RS08625 or S58_RS25015 or ggt
   KEGG R03970

3. gamma-Glutamyl-beta-aminopropiononitrile amidohydrolase, EC 2.3.2.2
   H2O + gamma-glutamyl-beta-aminopropiononitrile ⇌ β-aminopropionitrile + L-glutamate  (intracellular)
   Genes: ggt or ggt or S58_RS08625 or S58_RS25015 or ggt
   KEGG R03971

4. Formamide amidohydrolase, EC 3.5.1.49
   formamide + H2O ⇌ NH4(+) + formate  (intracellular)
   Genes: fmdA or S58_RS35535
   KEGG R00524

5. L-aspartate:ammonia ligase (AMP-forming), EC 6.3.1.1, 6.3.5.4
   H(+) + diphosphate(3-) + AMP + L-asparagine zwitterion ⇌ NH4(+) + ATP + L-aspartate(1-)  (intracellular)
   Genes: asnB or asnB or asnB or asnB or S58_RS33220
   KEGG R00483

6. L-Asparagine amidohydrolase, EC 3.5.1.1, 3.5.1.38, 3.5.5.4
   NH4(+) + L-aspartate(1-) ⇌ L-asparagine zwitterion + H2O  (intracellular)
   Genes: asnB or asnB or asnB or asnB or S58_RS33220
   KEGG R00485